TBepi4208 (celawson87/reverseEcology): Valine, leucine and isoleucine biosynthesis
Organism: an organism or community that the file does not name
7 reactions and 6 genes.
The model file names no subsystems; reactions are grouped by the subsystem or pathway that their identifiers have in BiGG, VMH, KEGG or MetaCyc, so a group may be only a fragment of its pathway.

reaction | equation | compartment | EC | gene rule | PMID
rxn03437_c: 2 3 Dihydroxy 3 methylpentanoate hydro lyase | 2,3-Dihydroxy-3-methylvalerate → H2O + 3MOP | cytosol | 4.2.1.9 | TBepi4208_CDS_206 or TBepi4208_CDS_819 | -
rxn03062_c: 3-Isopropylmalate:NAD+ oxidoreductase | NAD + 3-Isopropylmalate ⇌ NADH + H+ + 2-isopropyl-3-oxosuccinate | cytosol | 1.1.1.85 | TBepi4208_CDS_824 | -
rxn03435_c: 2 3 Dihydroxy 3 methylpentanoate NADP oxidoreductase | NADP + 2,3-Dihydroxy-3-methylvalerate ⇌ NADPH + H+ + (R)-3-Hydroxy-3-methyl-2-oxopentanoate | cytosol | 1.1.1.86 | TBepi4208_CDS_822 | -
rxn03436_c: (S)-2-Aceto-2-hydroxybutanoate:NADP+ oxidoreductase (isomerizing) | 2-Aceto-2-hydroxybutanoate ⇌ (R)-3-Hydroxy-3-methyl-2-oxopentanoate | cytosol | 1.1.1.86, 5.4.99.3 | TBepi4208_CDS_822 | -
rxn02789_c: 2-Isopropylmalate hydro-lyase | 2-Isopropylmalate ⇌ H2O + 2-Isopropylmaleate | cytosol | 4.2.1.33 | TBepi4208_CDS_172 or TBepi4208_CDS_173 | -
rxn02811_c: 3-Isopropylmalate hydro-lyase | 3-Isopropylmalate ⇌ H2O + 2-Isopropylmaleate | cytosol | 4.2.1.33 | TBepi4208_CDS_173 and TBepi4208_CDS_172 | -
rxn03068_c: 2 3 Dihydroxy 3 methylbutanoate NADP oxidoreductase | NADP + 2,3-Dihydroxy-isovalerate ⇌ NADPH + H+ + 2-Oxo-3-hydroxyisovalerate | cytosol | 1.1.1.86 | TBepi4208_CDS_822 | -